AGORA 1.03 Brevundimonas diminuta 470-4: Citric acid cycle
Organism: Brevundimonas diminuta 470-4
21 reactions and 21 genes.

1. succinate dehyrdogenase
   Flavin adenine dinucleotide reduced + Ubiquinone-8 ⇌ Flavin adenine dinucleotide oxidized + Ubiquinol-8  (cytosol)
   Genes: (g.29103.CDS.1111 and g.29103.CDS.1133) or g.29103.CDS.1246 or g.29103.CDS.1842

2. 3-Carboxy-1-hydroxypropyl-ThPP:lipoamide
   3-Carboxy-1-hydroxypropyl-ThPP + lipoamide ⇌ S-Succinyldihydrolipoamide + Thiamine diphosphate  (cytosol)
   Genes: g.29103.CDS.1207

3. 2-oxoglutarate dehydrogenase
   2-Oxoglutarate + proton + Thiamine diphosphate → 3-Carboxy-1-hydroxypropyl-ThPP + carbon dioxide  (cytosol)
   Genes: g.29103.CDS.1207

4. Aconitase, EC 4.2.1.3
   Citrate ⇌ Isocitrate  (cytosol)
   Genes: 1035191.3.peg.1667

5. aconitase (half-reaction B, Isocitrate hydro-lyase), EC 4.2.1.3
   cis-Aconitate + Water ⇌ Isocitrate  (cytosol)
   Genes: unknown gene and g.29103.CDS.1512

6. Isocitrate Dehydrogenase (NADP)
   Isocitrate + Nicotinamide adenine dinucleotide phosphate → 2-Oxoglutarate + carbon dioxide + Nicotinamide adenine dinucleotide phosphate - reduced  (cytosol)
   Genes: 1035191.3.peg.1352

7. Isocitrate lyase, EC 4.1.3.1
   Isocitrate → glyoxylate + Succinate  (cytosol)
   Genes: 1035191.3.peg.235 or 1035191.3.peg.2608

8. succinate dehydrogenase, EC 1.3.5.1
   Flavin adenine dinucleotide oxidized + Succinate ⇌ Flavin adenine dinucleotide reduced + Fumarate  (cytosol)
   Genes: g.29103.CDS.1246 or g.29103.CDS.1842 or (unknown gene and g.29103.CDS.1111 and g.29103.CDS.1133)

9. fumarate reductase
   Fumarate + Menaquinol 8 → Menaquinone 8 + Succinate  (cytosol)
   Genes: 1035191.3.peg.1951 and 1035191.3.peg.1952 and 1035191.3.peg.1953 and 1035191.3.peg.1954

10. succinate dehydrogenase (irreversible) (menaquinone8)
   Menaquinone 8 + Succinate → Fumarate + Menaquinol 8  (cytosol)
   Genes: 1035191.3.peg.1951 and 1035191.3.peg.1952 and 1035191.3.peg.1953 and 1035191.3.peg.1954

11. fumarate reductase, EC 1.3.99.1
   2-Demethylmenaquinol 8 + Fumarate → 2-Demethylmenaquinone 8 + Succinate  (cytosol)
   Genes: 1035191.3.peg.1951 and 1035191.3.peg.1952 and 1035191.3.peg.1953 and 1035191.3.peg.1954

12. succinate dehydrogenase (irreversible)
   Ubiquinone-8 + Succinate → Fumarate + Ubiquinol-8  (cytosol)
   Genes: 1035191.3.peg.1951 and 1035191.3.peg.1952 and 1035191.3.peg.1953 and 1035191.3.peg.1954

13. fumarate reductase
   Fumarate + Ubiquinol-8 → Ubiquinone-8 + Succinate  (cytosol)

14. succinyl-CoA synthetase (ADP-forming), EC 6.2.1.5
   ATP + Coenzyme A + Succinate ⇌ ADP + hydrogenphosphate + Succinyl-CoA  (cytosol)
   Genes: 1035191.3.peg.2000 or 1035191.3.peg.2001

15. succinyl-CoA:enzyme N6-(dihydrolipoyl)lysine S-succinyltransferase, irreversible
   dihydrolipoamide + Succinyl-CoA → S-Succinyldihydrolipoamide + Coenzyme A  (cytosol)
   Genes: g.29103.CDS.2097

16. Fumarase, EC 4.2.1.2
   Fumarate + Water ⇌ (S)-malate(2-)  (cytosol)
   Genes: 1035191.3.peg.1404

17. Malate Dehydrogenase, EC 1.1.1.299, 1.1.1.37
   (S)-malate(2-) + Nicotinamide adenine dinucleotide ⇌ proton + Nicotinamide adenine dinucleotide - reduced + Oxaloacetate  (cytosol)
   Genes: 1035191.3.peg.1956

18. citrate synthase, EC 2.3.3.1, 2.3.3.16, 2.3.3.3
   Acetyl-CoA + Water + Oxaloacetate → Citrate + Coenzyme A + proton  (cytosol)

19. aconitase (half-reaction A, Citrate hydro-lyase), EC 4.2.1.3
   Citrate ⇌ cis-Aconitate + Water  (cytosol)
   Genes: unknown gene and g.29103.CDS.1512

20. Oxaloacetate synthase, reversible
   Citrate + Coenzyme A + proton ⇌ Acetyl-CoA + Water + Oxaloacetate  (cytosol)
   Genes: 1035191.3.peg.757

21. ITP oxaloacetate carboxy lyase adding ITP phosphoenolpyruvate forming, irreversible
   ITP(3-) + Oxaloacetate → carbon dioxide + IDP(3-) + Phosphoenolpyruvate  (cytosol)
   Genes: g.29103.CDS.2591

Genes: g.29103.CDS.1207, 1035191.3.peg.1667, g.29103.CDS.1512, 1035191.3.peg.1951, 1035191.3.peg.1952, 1035191.3.peg.1953, 1035191.3.peg.1954, 1035191.3.peg.1404, 1035191.3.peg.1352, 1035191.3.peg.235, 1035191.3.peg.2608, 1035191.3.peg.1956, g.29103.CDS.2591, 1035191.3.peg.757, g.29103.CDS.1246, g.29103.CDS.1842, g.29103.CDS.1111, g.29103.CDS.1133, 1035191.3.peg.2000, 1035191.3.peg.2001, g.29103.CDS.2097